Oxidoreduction of electron transfer metabolites in an organism or community that the file does not name
Subsystem of SRR9205608.asm1 (Gibbons-Lab/2021_microbiome_course_data), a genome-scale metabolic model of an organism or community that the file does not name. It holds 3 reactions and 4 genes.
The model file names no subsystems; reactions are grouped by the subsystem or pathway that their identifiers have in BiGG, VMH, KEGG or MetaCyc, so a group may be only a fragment of its pathway.

1. FNRR3
   Oxidized ferredoxin + Hydrogen -> Reduced ferredoxin + 2 H+  (cytosol)
   Genes: k141_105_25 or k141_43_217

2. NADH dehydrogenase (ubiquinone-8 & 3.5 protons) (NADH6), EC 1.6.5.3
   4.5 H+ [cytosol] + NADH [cytosol] + Ubiquinone-8 [cytosol] -> 3.5 H+ [extracellular space] + NAD+ [cytosol] + Ubiquinol-8 [cytosol]
   Genes: k141_43_216 and k141_43_217 and k141_43_218

3. Succinyl-coA reductase (NADPH) (SSCOARy), EC 1.2.1.76
   H+ + NADPH + Succinyl-CoA <-> CoA + NADP+ + Succinic semialdehyde  (cytosol)